One subsystem of 1496.3067.PATRIC.KEGGprot.bhi (csbl/cdifficile_diet_interactions), a genome-scale metabolic model of an organism or community that the file does not name: 20 reactions and 39 genes.
The model file names no subsystems; reactions are grouped by the subsystem or pathway that their identifiers have in BiGG, VMH, KEGG or MetaCyc, so a group may be only a fragment of its pathway.
Gene identifiers with a prefix, such as pdc:CDIF630_03000, appear to be sequence matches in KEGG and can belong to other species.

1. 2-Oxosuccinamate amidohydrolase, EC 3.5.1.-, 3.5.1.3
   2-Oxosuccinamate + H2O <=> Oxaloacetate + NH3  (cytosol)
   Genes: pdc:CDIF630_03000 or pdc:CDIF630_00615

2. 2-Oxoglutaramate amidohydrolase, EC 3.5.1.-, 3.5.1.111, 3.5.1.3
   2-Oxoglutaramate + H2O <=> NH3 + 2-Oxoglutarate  (cytosol)
   Genes: pdc:CDIF630_03000 or pdc:CDIF630_00615

3. GOGAT, EC 1.4.1.13
   NADP + 2 L-Glutamate <=> NADPH + 2-Oxoglutarate + L-Glutamine + H+  (cytosol)
   Genes: fva:FV113G1_09890 or rev:HUE57_11660 or cdf:CD630_15370 or phx:KGNDJEFE_01414

4. Glutamate Dehydrogenase 2, EC 1.4.1.3, 1.4.1.4
   H2O + NADP + L-Glutamate <=> NH3 + NADPH + 2-Oxoglutarate + H+  (cytosol)
   Genes: fva:FV113G1_09890 or rev:HUE57_11660 or mbj:KQ51_01037 or cdf:CD630_15370 or phx:KGNDJEFE_01414

5. Gaba Transaminase, EC 2.6.1.19
   GABA + 2-Oxoglutarate <=> 4-Oxobutanoate + L-Glutamate  (cytosol)
   Genes: cdf:CD630_21580

6. Glutamate-Ammonia Ligase, EC 6.3.1.2
   ATP + NH3 + L-Glutamate => ADP + Phosphate + L-Glutamine + H+  (cytosol)
   Genes: cdf:CD630_13430

7. GLUN, EC 3.5.1.2, 3.5.1.38, 6.3.5.4
   H2O + L-Glutamine => NH3 + L-Glutamate  (cytosol)
   Genes: haxi:HAALTHF_04080n or hht:F506_08165 or cdf:CD630_35890 or cdf:CD630_05580 or cdc:CD196_3382 or ctc:CTC_01706 or cdf:CD630_35880 or cdf:CD630_35910

8. Glucosamine--Fructose-6-Phosphate Aminotransferase (Isomerizing), EC 2.6.1.16
   L-Glutamine + D-fructose-6-phosphate <=> L-Glutamate + D-Glucosamine phosphate  (cytosol)
   Genes: sula:BFU36_08990 or cdc:CD196_0132 or lsp:Bsph_1258

9. L-Glutamate:NAD+ oxidoreductase (deaminating), EC 1.4.1.2, 1.4.1.3, 1.4.1.4
   H2O + NAD + L-Glutamate <=> NADH + NH3 + 2-Oxoglutarate + H+  (cytosol)
   Genes: cdf:CD630_01790

10. AS, EC 6.3.5.4
   H2O + ATP + L-Aspartate + L-Glutamine => PPi + AMP + L-Glutamate + 2 H+ + L-Asparagine  (cytosol)
   Genes: cdc:CD196_0376 or cdf:CD630_16320

11. ASNN, EC 3.5.1.1, 3.5.1.38
   H2O + L-Asparagine => NH3 + L-Aspartate  (cytosol)
   Genes: oan:Oant_0630 or cdf:CD630_25160 or hht:F506_08165 or lec:LGMK_02530

12. Aspartate Racemase, EC 5.1.1.13
   L-Aspartate <=> D-Aspartate  (cytosol)
   Genes: cdc:CD196_2111 or cdf:CD630_22540 or cdc:CD196_1898

13. L-Aspartate ammonia-lyase, EC 3.5.1.38, 4.3.1.1
   L-Aspartate <=> NH3 + Fumarate  (cytosol)
   Genes: caby:Cabys_2095 or slr:L21SP2_1966

14. 2-(Nomega-L-arginino)succinate arginine-lyase (fumarate-forming), EC 4.3.2.1
   L-Argininosuccinate <=> L-Arginine + Fumarate  (cytosol)
   Genes: cdf:CD630_25000

15. L-Aspartate:ammonia ligase (AMP-forming), EC 6.3.1.1, 6.3.5.4
   ATP + NH3 + L-Aspartate => L-Asparagine + PPi + AMP + 2 H+  (cytosol)
   Genes: cdf:CD630_26950

16. ARGSS, EC 6.3.4.5
   ATP + L-Aspartate + Citrulline => L-Argininosuccinate + PPi + AMP + 2 H+  (cytosol)
   Genes: cdf:CD630_17850

17. L-Aspartate 4-Carboxy-Lyase (L-Alanine-Forming), EC 4.1.1.12
   L-Aspartate + H+ => CO2 + L-Alanine  (cytosol)
   Genes: cdf:CD630_25150

18. L-Alanine:NAD+ oxidoreductase (deaminating), EC 1.4.1.1
   H2O + NAD + L-Alanine <=> NADH + NH3 + Pyruvate + H+  (cytosol)
   Genes: meq:MSWHS_0874

19. Alanine--Glyoxylate Aminotransferase, EC 2.6.1.44
   L-Alanine + Glyoxalate <=> Pyruvate + Glycine  (cytosol)
   Genes: cex:CSE_12940 or pcl:Pcal_1612

20. L-ASPARTATE-OXIDASE-RXN, EC 1.4.3.16, 1.4.3.2
   H2O + O2 + L-Aspartate => NH3 + H2O2 + Oxaloacetate  (cytosol)
   Genes: cdf:CD630_23710

Genes: fva:FV113G1_09890, rev:HUE57_11660, cdf:CD630_15370, phx:KGNDJEFE_01414, mbj:KQ51_01037, cdc:CD196_2111, cdf:CD630_22540, cdc:CD196_1898, pdc:CDIF630_03000, pdc:CDIF630_00615, cdf:CD630_13430, cdf:CD630_21580, caby:Cabys_2095, slr:L21SP2_1966, cdf:CD630_26950, haxi:HAALTHF_04080n, hht:F506_08165, cdf:CD630_35890, cdf:CD630_05580, cdc:CD196_3382, ctc:CTC_01706, cdf:CD630_35880, cdf:CD630_35910, meq:MSWHS_0874, sula:BFU36_08990, cdc:CD196_0132, lsp:Bsph_1258, oan:Oant_0630, cdf:CD630_25160, lec:LGMK_02530, cex:CSE_12940, pcl:Pcal_1612, cdc:CD196_0376, cdf:CD630_16320, cdf:CD630_17850, cdf:CD630_01790, cdf:CD630_25150, cdf:CD630_25000, cdf:CD630_23710

Subsystem: Alanine, aspartate and glutamate metabolism